A KEGG organism pathway
Organism: Cobetia sp. UIB-001 (Prokaryotes > Bacteria > other Gammaproteobacteria > Cobetia)
Genes are placed on KEGG's reference pathway by orthology. The organism may not use every step.
Only part of this genome's gene assignments is listed here.

## Reactions
* Sulfoacetaldehyde => Acetyl phosphate + Sulfite. Sulfoacetaldehyde + Orthophosphate <=> Acetyl phosphate + Sulfite (R05651, EC 2.3.3.15). Catalysed by sulfoacetaldehyde acetyltransferase: xsc (HA399_12600).

This pathway is Taurine and hypotaurine metabolism - Cobetia sp. UIB-001.
KEGG pathway cobu00430
Class: Metabolism > Metabolism of other amino acids
